645463.109.PATRIC.KEGGprot.bhi (csbl/cdifficile_diet_interactions): Amino sugar and nucleotide sugar metabolism
Organism: an organism or community that the file does not name
17 reactions and 25 genes.
The model file names no subsystems; reactions are grouped by the subsystem or pathway that their identifiers have in BiGG, VMH, KEGG or MetaCyc, so a group may be only a fragment of its pathway.
Identifiers like cdc:CD196_2357 are KEGG genes, often of other species, which seem to stand in for this genome's matching genes.

- N-Acetylmuramate + Protein N-pros-phosphohistidine <-> 2-acetamido-3-O-[(1R)-1-carboxylatoethyl]-2-deoxy-6-O-phosphonato-beta-D-glucopyranose + Protein histidine in the cytosol. Protein-N(pai)-phosphohistidine:sugar N(pai)-phosphotransferase (EC 2.7.1.69), encoded by cdc:CD196_2357 or cdc:CD196_2894 or cdc:CD196_2815 or cdc:CD196_2845.
- N-Acetyl-beta-D-glucosamine + Protein N-pros-phosphohistidine <-> N-Acetyl-D-glucosamine 6-phosphate + Protein histidine in the cytosol. Protein-N(pai)-phosphohistidine:sugar N(pai)-phosphotransferase (EC 2.7.1.69), encoded by cdc:CD196_2881.
- N-Acetyl-D-glucosamine 6-phosphate + H2O <-> D-Glucosamine phosphate + Acetate in the cytosol. N-Acetyl-D-glucosamine-6-phosphate amidohydrolase (EC 3.5.1.25), encoded by tto:Thethe_02000 or mrub:DEO27_009135 or cdc:CD196_3229 or cdc:CD196_0886.
- D-Glucosamine phosphate <-> D-Glucosamine1-phosphate in the cytosol. Phosphoglucosamine Mutase (EC 5.4.2.10), encoded by cdc:CD196_0131.
- D-Glucosamine1-phosphate + Acetyl-CoA -> CoA + H+ + N-Acetyl-D-glucosamine1-phosphate in the cytosol. Glucosamine-1-Phosphate N-Acetyltransferase (EC 2.3.1.157), encoded by cdc:CD196_3306.
- N-Acetyl-D-glucosamine1-phosphate + UTP <-> UDP-N-acetylglucosamine + PPi in the cytosol. Udp-N-Acetylglucosamine Diphosphorylase (EC 2.7.7.23), encoded by cdc:CD196_3306.
- UDP-N-acetylglucosamine -> UDP-2-acetamido-2,6-dideoxy-beta-L-arabino-4-hexulose + H2O in the cytosol. Udp-N-Acetylglucosamine Hydro-Lyase (Inverting; Udp-2-Acetamido-2,6-Dideoxy-Beta-L-Arabino-Hexos-4-Ulose-Forming) (EC 4.2.1.115), encoded by gah:GAH_01467.
- UDP-N-acetylglucosamine <-> UDP-N-acetyl-D-mannosamine in the cytosol. UDP-N-acetyl-D-glucosamine 2-epimerase (EC 5.1.3.14), encoded by cdc:CD196_0909.
- UDP-N-acetylglucosamine + Phosphoenolpyruvate -> UDP-N-acetylglucosamine enolpyruvate + Phosphate in the cytosol. Phosphoenolpyruvate:Udp-N-Acetyl-D-Glucosamine 1-Carboxyvinyl-Transferase (EC 2.5.1.7), encoded by pdc:CDIF630_00239 or sox:TM7x_02965.
- UDP-MurNAc + NADP <-> UDP-N-acetylglucosamine enolpyruvate + NADPH + H+ in the cytosol. UDP-N-acetylmuramate:NADP+ oxidoreductase (EC 1.1.1.158, 1.3.1.98), encoded by cdf:CD630_34020.
- UDP-MurNAc + NAD <-> NADH + H+ + UDP-N-acetylglucosamine enolpyruvate in the cytosol. UDP-N-acetylmuramate:NADP+ oxidoreductase (EC 1.1.1.158, 1.3.1.98), encoded by cdf:CD630_34020.
- H2O + D-Glucosamine phosphate <-> NH3 + 6-O-phosphonato-beta-D-fructofuranose in the cytosol. D-Glucosamine-6-Phosphate Aminohydrolase (Ketol Isomerizing) (EC 3.5.99.6), encoded by cdc:CD196_0887.
- GLUM + ATP <-> ADP + H+ + D-Glucosamine phosphate in the cytosol. Atp:D-Glucosamine 6-Phosphotransferase (EC 2.7.1.1, 2.7.1.8), encoded by palb:EJC50_28960 or soh:D1869_12900.
- N-Acetyl-D-glucosamine 6-phosphate <-> N-Acetylmannosamine 6-phosphate in the cytosol. N-Acetyl-D-glucosamine 6-phosphate 2-epimerase (EC 5.1.3.9), encoded by noe:CLI64_15455 or cdf:CD630_22410 or len:LEP3755_23670.
- 2-acetamido-3-O-[(1R)-1-carboxylatoethyl]-2-deoxy-6-O-phosphonato-beta-D-glucopyranose + H2O <-> D-Lactate + N-Acetyl-D-glucosamine 6-phosphate in the cytosol. N-Acetylmuramate 6-Phosphate Hydro-Lyase (N-Acetyl-D-Glucosamine 6-Phosphate Forming) (EC 4.2.1.126), encoded by cdc:CD196_2834.
- Chitobiose + H2O <-> 2 N-Acetyl-beta-D-glucosamine in the cytosol. chitobiose N-acetylglucosaminohydrolase (EC 3.2.1.52), encoded by abra:BN85314460.
- 5-acetamido-3,5-dideoxy-D-glycero-beta-D-galacto-non-2-ulopyranosonate <-> N-Acetyl-D-mannosamine + Pyruvate in the cytosol. N-Acetylneuraminate pyruvate-lyase (N-acetyl-D-mannosamine-forming) (EC 4.1.3.3), encoded by cdf:CD630_22400.